1689.0 (lanl/friendlyNets): Alanine, aspartate and glutamate metabolism
Organism: Bifidobacterium dentium
17 reactions and 24 genes.
The model file names no subsystems; reactions are grouped by the subsystem or pathway that their identifiers have in BiGG, VMH, KEGG or MetaCyc, so a group may be only a fragment of its pathway.

1. Carbon-dioxide:ammonia ligase (ADP-forming,carbamate-phosphorylating) (rxn00113_c0), EC 6.3.4.16, 6.3.4.16-
   H2O + 2 ATP + CO2 + NH3 => Carbamoylphosphate + 2 ADP + Phosphate + 3 H+  (cytosol)
   Genes: QTL80527.1

2. L-aspartate:L-glutamine amido-ligase (AMP-forming) (rxn00416_c0), EC 6.3.5.4
   L-Glutamine + H2O + ATP + L-Aspartate => L-Asparagine + PPi + AMP + L-Glutamate + 2 H+  (cytosol)
   Genes: QTL79071.1

3. L-Alanine:2-oxoglutarate aminotransferase (rxn00191_c0), EC 2.6.1.2
   2-Oxoglutarate + L-Alanine <=> Pyruvate + L-Glutamate  (cytosol)
   Genes: QTL78941.1 or QTL80623.1

4. L-glutamine:D-fructose-6-phosphate isomerase (deaminating) (rxn00555_c0), EC 2.6.1.16
   L-Glutamine + D-fructose-6-phosphate <=> L-Glutamate + D-Glucosamine phosphate  (cytosol)
   Genes: QTL80271.1

5. 4-Aminobutanoate:2-oxoglutarate aminotransferase (rxn01204_c0), EC 2.6.1.19
   GABA + 2-Oxoglutarate <=> 4-Oxobutanoate + L-Glutamate  (cytosol)
   Genes: QTL79626.1

6. L-Glutamate:ammonia ligase (ADP-forming) (rxn00187_c0), EC 6.3.1.2
   ATP + NH3 + L-Glutamate => ADP + Phosphate + L-Glutamine + H+  (cytosol)
   Genes: QTL78920.1 or QTL79168.1

7. L-Glutamine amidohydrolase (rxn00189_c0), EC 3.5.1.2, 3.5.1.38, 6.3.5.4
   H2O + L-Glutamine => NH3 + L-Glutamate  (cytosol)
   Genes: QTL80340.1 or QTL78990.1 or QTL80341.1

8. L-Glutamate:NADP+ oxidoreductase (deaminating) (rxn00184_c0), EC 1.4.1.3, 1.4.1.4
   H2O + NADP + L-Glutamate <=> NADPH + NH3 + 2-Oxoglutarate + H+  (cytosol)
   Genes: QTL79751.1 or QTL80569.1 or QTL80568.1

9. L-Aspartate:2-oxoglutarate aminotransferase (rxn00260_c0), EC 2.6.1.1
   2-Oxoglutarate + L-Aspartate <=> L-Glutamate + Oxaloacetate  (cytosol)
   Genes: QTL79989.1 or QTL80058.1 or QTL80038.1 or QTL80303.1 or QTL79989.1

10. L-glutamate 1-carboxy-lyase (4-aminobutanoate-forming) (rxn00194_c0), EC 4.1.1.15
   L-Glutamate + H+ => CO2 + GABA  (cytosol)
   Genes: QTL79302.1

11. L-Glutamate:NADP+ oxidoreductase (transaminating) (rxn00085_c0), EC 1.4.1.13
   NADP + 2 L-Glutamate <=> NADPH + 2-Oxoglutarate + L-Glutamine + H+  (cytosol)
   Genes: QTL80569.1 and QTL80568.1

12. L-glutamine:D-fructose-6-phosphate isomerase (deaminating) (rxn15064_c0), EC 2.6.1.16
   L-Glutamine + 6-O-phosphonato-beta-D-fructofuranose => L-Glutamate + D-Glucosamine phosphate  (cytosol)

13. L-Asparagine amidohydrolase (rxn00342_c0), EC 3.5.1.1, 3.5.1.38
   H2O + L-Asparagine => NH3 + L-Aspartate  (cytosol)
   Genes: QTL79794.1

14. aspartate racemase (rxn00348_c0), EC 5.1.1.13
   L-Aspartate <=> D-Aspartate  (cytosol)
   Genes: QTL79081.1

15. L-Citrulline:L-aspartate ligase (AMP-forming) (rxn01434_c0), EC 6.3.4.5
   Citrulline + ATP + L-Aspartate => PPi + AMP + 2 H+ + L-Argininosuccinate  (cytosol)
   Genes: QTL78903.1

16. 2-(Nomega-L-arginino)succinate arginine-lyase (fumarate-forming) (rxn00802_c0), EC 4.3.2.1
   L-Argininosuccinate <=> L-Arginine + Fumarate  (cytosol)
   Genes: QTL78902.1

17. L-Aspartate ammonia-lyase (rxn00347_c0), EC 3.5.1.38, 4.3.1.1
   L-Aspartate <=> NH3 + Fumarate  (cytosol)
   Genes: QTL80002.1